A KEGG organism pathway
Organism: Nocardioides sp. S5-5
The steps and any description are KEGG's general ones. This genome's genes are matched to them by orthology.
Only part of this genome's gene assignments is listed here.

Reactions
- D-Fructose 1,6-bisphosphate => D-Fructose 6-phosphate. D-Fructose 1,6-bisphosphate + H2O <=> D-Fructose 6-phosphate + Orthophosphate (R00762, EC 3.1.3.11). Catalysed by fructose-1,6-bisphosphatase II: glpX (ACUP6Y_19350).
- D-Glyceraldehyde 3-phosphate <=> Glycerone phosphate (R01015, EC 5.3.1.1). Catalysed by triosephosphate isomerase (TIM): tpiA (ACUP6Y_12370).

This pathway is Fructose and mannose metabolism - Nocardioides sp. S5-5.
KEGG pathway nocs00051
Class: Metabolism > Carbohydrate metabolism
